# Oxidative phosphorylation - Helicobacter pylori Puno120
KEGG pathway hep00190
Organism: Helicobacter pylori Puno120 (Prokaryotes > Bacteria > Campylobacterota > Helicobacter)
Genes are placed on KEGG's reference pathway by orthology. The organism may not use every step.
Class: Metabolism > Energy metabolism

Reactions:
  Succinate + Quinone => Fumarate + Hydroquinone. Quinone + Succinate <=> Hydroquinone + Fumarate (R02164, EC 1.3.5.1). Catalysed by succinate dehydrogenase flavoprotein subunit: HPPN120_00975; succinate dehydrogenase iron-sulfur subunit: frdB (HPPN120_00970); succinate dehydrogenase subunit C: HPPN120_00980.
  Ubiquinone + NADH + H+ => Ubiquinol + NAD+. Ubiquinone + NADH + H+ + 4 H+ <=> Ubiquinol + NAD+ + 4 H+ (R11945, EC 7.1.1.2). Catalysed by NADH-quinone oxidoreductase subunit A: HPPN120_06195; NADH-quinone oxidoreductase subunit B: HPPN120_06200; NADH-quinone oxidoreductase subunit C: HPPN120_06205; NADH-quinone oxidoreductase subunit D: HPPN120_06210; NADH-quinone oxidoreductase subunit E: HPPN120_06215; NADH-quinone oxidoreductase subunit F: HPPN120_06220; NADH-quinone oxidoreductase subunit G: HPPN120_06225; NADH-quinone oxidoreductase subunit H: HPPN120_06230; NADH-quinone oxidoreductase subunit I: HPPN120_06235; NADH-quinone oxidoreductase subunit J: HPPN120_06240; NADH-quinone oxidoreductase subunit K: HPPN120_06245; NADH-quinone oxidoreductase subunit L: HPPN120_06250; NADH-quinone oxidoreductase subunit M: HPPN120_06255; NADH-quinone oxidoreductase subunit N: HPPN120_06260.

Other genes on the map:
  HPPN120_07870: ubiquinol-cytochrome c reductase, iron-sulfur subunit [K00411; EC 7.1.1.8]
  HPPN120_07875: ubiquinol-cytochrome c reductase cytochrome b subunit [K00412]
  HPPN120_07880: ubiquinol cytochrome c oxidoreductase, cytochrome c1 subunit [K00413]
  HPPN120_00740: cbb3-type cytochrome c oxidase subunit I [K00404; EC 7.1.1.9]
  HPPN120_00745: cbb3-type cytochrome c oxidase subunit II [K00405]
  HPPN120_00750: cytochrome c oxidase, cbb3-type, CcoQ subunit [K00407]
  HPPN120_00755: cytochrome c oxidase, cbb3-type, subunit III [K00406]
  HPPN120_06000: cytochrome c-553 [K08738]
  HPPN120_05515: F0F1 ATP synthase subunit alpha [K02111; EC 7.1.2.2, 7.2.2.1]
  HPPN120_05505: F0F1 ATP synthase subunit beta [K02112; EC 7.1.2.2, 7.2.2.1]
  HPPN120_05510: F0F1 ATP synthase subunit gamma [K02115]
  HPPN120_05520: F0F1 ATP synthase subunit delta [K02113]
  atpC (HPPN120_05500): F0F1 ATP synthase subunit epsilon [K02114]
  HPPN120_04095: F0F1 ATP synthase subunit A [K02108]
  HPPN120_05525: F0F1 ATP synthase subunit B [K02109]
  HPPN120_05530: F0F1 ATP synthase subunit B' [K02109]
  HPPN120_05935: F0F1 ATP synthase subunit C [K02110]
  HPPN120_03070: inorganic pyrophosphatase [K01507; EC 3.6.1.1]
  HPPN120_02220: polyphosphate kinase [K00937; EC 2.7.4.1]

Compounds on the reference map, across all species:
H2O; ATP; NAD+; NADH; Oxygen; ADP; Orthophosphate; Diphosphate; Succinate; FMN; H+; Fumarate; Ubiquinol; Ubiquinone; Cytochrome c; Triphosphate

Modules complete in this genome:
  Cytochrome c oxidase, cbb3-type (M00156)
  NADH:quinone oxidoreductase, prokaryotes (M00144)
  Cytochrome bc1 complex respiratory unit (M00151)
  F-type ATPase, prokaryotes and chloroplasts (M00157)
